One subsystem of Path2Models BMID000000140246, a genome-scale metabolic model of Rhodopseudomonas palustris (strain BisA53): 9 reactions and 21 genes.
The model assigns no subsystems; reactions are grouped by the KEGG pathway of their KEGG reaction, so a group may be only a fragment of its pathway. Arrows are two-way because the pipeline did not curate directions.

reaction | equation | compartment | EC | gene rule | PMID
R07893 | H2O + OPC6-trans-2-enoyl-CoA ⇌ OPC6-3-hydroxyacyl-CoA | intracellular | 4.2.1.17, 4.2.1.74 | MetaCyc_GHR9_124_MONOMER or MetaCyc_GHR9_622_MONOMER or MetaCyc_GHR9_1009_MONOMER or MetaCyc_GHR9_1089_MONOMER or MetaCyc_GHR9_1853_MONOMER or MetaCyc_GHR9_1992_MONOMER or MetaCyc_GHR9_2886_MONOMER or MetaCyc_GHR9_3858_MONOMER or MetaCyc_GHR9_592_MONOMER or MetaCyc_GHR9_1013_MONOMER or MetaCyc_GHR9_1720_MONOMER or MetaCyc_GHR9_1799_MONOMER or MetaCyc_GHR9_2275_MONOMER or MetaCyc_GHR9_2324_MONOMER or MetaCyc_GHR9_2407_MONOMER or MetaCyc_GHR9_3842_MONOMER or MetaCyc_GHR9_4167_MONOMER | -
R07894 | H(+) + NADH(2-) + OPC6-3-ketoacyl-CoA ⇌ OPC6-3-hydroxyacyl-CoA + NAD(+) | intracellular | 1.1.1.211, 1.1.1.35 | MetaCyc_GHR9_682_MONOMER or MetaCyc_GHR9_3258_MONOMER or MetaCyc_GHR9_3819_MONOMER | -
R07890 | H(+) + NADH(2-) + OPC8-3-ketoacyl-CoA ⇌ OPC8-3-hydroxyacyl-CoA + NAD(+) | intracellular | 1.1.1.211, 1.1.1.35 | MetaCyc_GHR9_682_MONOMER or MetaCyc_GHR9_3258_MONOMER or MetaCyc_GHR9_3819_MONOMER | -
R07889 | H2O + OPC8-trans-2-enoyl-CoA ⇌ OPC8-3-hydroxyacyl-CoA | intracellular | 4.2.1.17, 4.2.1.74 | MetaCyc_GHR9_124_MONOMER or MetaCyc_GHR9_622_MONOMER or MetaCyc_GHR9_1009_MONOMER or MetaCyc_GHR9_1089_MONOMER or MetaCyc_GHR9_1853_MONOMER or MetaCyc_GHR9_1992_MONOMER or MetaCyc_GHR9_2886_MONOMER or MetaCyc_GHR9_3858_MONOMER or MetaCyc_GHR9_592_MONOMER or MetaCyc_GHR9_1013_MONOMER or MetaCyc_GHR9_1720_MONOMER or MetaCyc_GHR9_1799_MONOMER or MetaCyc_GHR9_2275_MONOMER or MetaCyc_GHR9_2324_MONOMER or MetaCyc_GHR9_2407_MONOMER or MetaCyc_GHR9_3842_MONOMER or MetaCyc_GHR9_4167_MONOMER | -
R07898 | H(+) + NADH(2-) + OPC4-3-ketoacyl-CoA ⇌ OPC4-3-hydroxyacyl-CoA + NAD(+) | intracellular | 1.1.1.211, 1.1.1.35 | MetaCyc_GHR9_682_MONOMER or MetaCyc_GHR9_3258_MONOMER or MetaCyc_GHR9_3819_MONOMER | -
R07897 | H2O + OPC4-trans-2-enoyl-CoA ⇌ OPC4-3-hydroxyacyl-CoA | intracellular | 4.2.1.17, 4.2.1.74 | MetaCyc_GHR9_124_MONOMER or MetaCyc_GHR9_622_MONOMER or MetaCyc_GHR9_1009_MONOMER or MetaCyc_GHR9_1089_MONOMER or MetaCyc_GHR9_1853_MONOMER or MetaCyc_GHR9_1992_MONOMER or MetaCyc_GHR9_2886_MONOMER or MetaCyc_GHR9_3858_MONOMER or MetaCyc_GHR9_592_MONOMER or MetaCyc_GHR9_1013_MONOMER or MetaCyc_GHR9_1720_MONOMER or MetaCyc_GHR9_1799_MONOMER or MetaCyc_GHR9_2275_MONOMER or MetaCyc_GHR9_2324_MONOMER or MetaCyc_GHR9_2407_MONOMER or MetaCyc_GHR9_3842_MONOMER or MetaCyc_GHR9_4167_MONOMER | -
R07899 | CoA + OPC4-3-ketoacyl-CoA ⇌ acetyl-CoA(4-) + jasmonoyl-CoA | intracellular | 2.3.1.16 | MetaCyc_GHR9_3817_MONOMER | -
R07895 | CoA + OPC6-3-ketoacyl-CoA ⇌ acetyl-CoA(4-) + OPC4-CoA | intracellular | 2.3.1.16 | MetaCyc_GHR9_3817_MONOMER | -
R07891 | CoA + OPC8-3-ketoacyl-CoA ⇌ acetyl-CoA(4-) + OPC6-CoA | intracellular | 2.3.1.16 | MetaCyc_GHR9_3817_MONOMER | -

Genes: MetaCyc_GHR9_124_MONOMER, MetaCyc_GHR9_622_MONOMER, MetaCyc_GHR9_1009_MONOMER, MetaCyc_GHR9_1089_MONOMER, MetaCyc_GHR9_1853_MONOMER, MetaCyc_GHR9_1992_MONOMER, MetaCyc_GHR9_2886_MONOMER, MetaCyc_GHR9_3858_MONOMER, MetaCyc_GHR9_592_MONOMER, MetaCyc_GHR9_1013_MONOMER, MetaCyc_GHR9_1720_MONOMER, MetaCyc_GHR9_1799_MONOMER, MetaCyc_GHR9_2275_MONOMER, MetaCyc_GHR9_2324_MONOMER, MetaCyc_GHR9_2407_MONOMER, MetaCyc_GHR9_3842_MONOMER, MetaCyc_GHR9_4167_MONOMER, MetaCyc_GHR9_682_MONOMER, MetaCyc_GHR9_3258_MONOMER, MetaCyc_GHR9_3819_MONOMER, MetaCyc_GHR9_3817_MONOMER

Subsystem: alpha-Linolenic acid metabolism